# Selenocompound metabolism - Bacillus thuringiensis YBT-1518
KEGG pathway bthu00450
Organism: Bacillus thuringiensis YBT-1518 (Prokaryotes > Bacteria > Bacilli > Bacillus)
The steps and any description are KEGG's general ones. This genome's genes are matched to them by orthology.
Class: Metabolism > Metabolism of other amino acids

Reactions:
- L-Selenocysteine => L-Alanine + Hydrogen selenide. L-Selenocysteine + Reduced acceptor <=> Hydrogen selenide + L-Alanine + Acceptor (R03599, EC 4.4.1.16). Catalysed by cysteine desulfurase / selenocysteine lyase: YBT1518_27680.
- L-Seryl-tRNA(Sec) + Selenophosphoric acid => L-Selenocysteinyl-tRNA(Sec). L-Seryl-tRNA(Sec) + Selenophosphoric acid <=> L-Selenocysteinyl-tRNA(Sec) + Orthophosphate (R08219, EC 2.9.1.1). Catalysed by L-seryl-tRNA(Ser) seleniumtransferase: YBT1518_26830.
- Selenate => Adenylyl selenate. ATP + Selenate <=> Diphosphate + Adenylyl selenate (R04929, EC 2.7.7.4). Catalysed by sulfate adenylyltransferase: sat (YBT1518_08135).
- L-Selenocysteine => L-Selenocystathionine. O-Phosphorylhomoserine + L-Selenocysteine <=> L-Selenocystathionine + Orthophosphate (R04944, EC 2.5.1.48). Catalysed by cystathionine gamma-synthase: YBT1518_23500.
- L-Selenocystathionine => Selenohomocysteine. L-Selenocystathionine + H2O <=> Selenohomocysteine + Ammonia + Pyruvate (R04941, EC 4.4.1.13). Catalysed by cysteine-S-conjugate beta-lyase: YBT1518_23505; cysteine-S-conjugate beta-lyase: YBT1518_27030.
- Selenohomocysteine => L-Selenomethionine. Selenohomocysteine + 5-Methyltetrahydropteroyltri-L-glutamate <=> L-Selenomethionine + Tetrahydropteroyltri-L-glutamate (R09365, EC 2.1.1.13, 2.1.1.14). Catalysed by 5-methyltetrahydrofolate--homocysteine methyltransferase: YBT1518_23490; 5-methyltetrahydropteroyltriglutamate--homocysteine methyltransferase: YBT1518_22190; methionine synthase / methylenetetrahydrofolate reductase (NADH): YBT1518_23495.
- L-Selenomethionine => Methaneselenol. L-Selenomethionine + H2O <=> Methaneselenol + Ammonia + 2-Oxobutanoate (R04770, EC 4.4.1.11). Catalysed by methionine-gamma-lyase: YBT1518_25770.
- L-Selenomethionine => Selenomethionyl-tRNA(Met). ATP + L-Selenomethionine + tRNA(Met) <=> AMP + Diphosphate + Selenomethionyl-tRNA(Met) (R04773, EC 6.1.1.10). Catalysed by methionyl-tRNA synthetase: YBT1518_00165, YBT1518_27990.
- L-Selenocysteine => L-Selenocystathionine. O-Succinyl-L-homoserine + L-Selenocysteine <=> L-Selenocystathionine + Succinate (R04946, EC 2.5.1.48). Catalysed by cystathionine gamma-synthase: YBT1518_23500.
- Selenite => Hydrogen selenide. Hydrogen selenide + 3 NADP+ + 3 H2O <=> Selenite + 3 NADPH + 5 H+ (R03596, EC 1.8.1.9). Catalysed by thioredoxin reductase (NADPH): YBT1518_28845.
- Methylselenic acid => Methaneselenol. 2 NADPH + 2 H+ + Methylselenic acid <=> 2 NADP+ + 2 H2O + Methaneselenol (R09372, EC 1.8.1.9). Catalysed by thioredoxin reductase (NADPH): YBT1518_28845.
